# Cardiolipin Biosynthesis CL(12:0/14:0/i-18:0/21:0) (SMP0264633)

Organism: Mus musculus
Category: Metabolite Pathway / Metabolic

## Summary
Cardiolipin (CL) is an important component of the inner mitochondrial membrane where it constitutes about 20% of the total lipid composition. It is essential for the optimal function of numerous enzymes that are involved in mitochondrial energy metabolism (Wikipedia). Cardiolipin biosynthesis occurs mainly in the mitochondria, but there also exists an alternative synthesis route for CDP-diacylglycerol that takes place in the endoplasmic reticulum. This second route may supplement this pathway. All membrane-localized enzymes are coloured dark green in the image. First, dihydroxyacetone phosphate (or glycerone phosphate) from glycolysis is used by the cytosolic enzyme glycerol-3-phosphate dehydrogenase [NAD(+)] to synthesize sn-glycerol 3-phosphate. Second, the mitochondrial outer membrane enzyme glycerol-3-phosphate acyltransferase esterifies an acyl-group to the sn-1 position of sn-glycerol 3-phosphate to form 1-acyl-sn-glycerol 3-phosphate (lysophosphatidic acid or LPA). Third, the enzyme 1-acyl-sn-glycerol-3-phosphate acyltransferase converts LPA into phosphatidic acid (PA or 1,2-diacyl-sn-glycerol 3-phosphate) by esterifying an acyl-group to the sn-2 position of the glycerol backbone. PA is then transferred to the inner mitochondrial membrane to continue cardiolipin synthesis. Fourth, magnesium-dependent phosphatidate cytidylyltransferase catalyzes the conversion of PA into CDP-diacylglycerol. Fifth, CDP-diacylglycerol--glycerol-3-phosphate 3-phosphatidyltransferase synthesizes phosphatidylglycerophosphate (PGP). Sixth, phosphatidylglycerophosphatase and protein-tyrosine phosphatase dephosphorylates PGP to form phosphatidylglycerol (PG). Last, cardiolipin synthase catalyzes the synthesis of cardiolipin by transferring a phosphatidyl group from a second CDP-diacylglycerol to PG. It requires a divalent metal cation cofactor.

## References
PMID 3027100, PMID 3755721, PMID 3015943, PMID 1721057, PMID 16682971, PMID 16141072